Pathway: Metabolic pathways - Pseudomonas silvicola (part 3 of 7)
KEGG pathway psiv01100
Organism: Pseudomonas silvicola (Prokaryotes > Bacteria > other Gammaproteobacteria > Pseudomonas)
The steps and any description are KEGG's general ones. This genome's genes are matched to them by orthology.
Only part of this genome's gene assignments is listed here.

Histidine degradation, histidine => N-formiminoglutamate => glutamate (module M00045, complete in this genome)
5) N-Formyl-L-glutamate <=> L-Glutamate. N-Formyl-L-glutamate + H2O <=> Formate + L-Glutamate (R00525, EC 3.5.1.68). Catalysed by N-formylglutamate deformylase: hutG (LZ023_02205).

Citrate cycle, first carbon oxidation, oxaloacetate => 2-oxoglutarate (module M00010, complete in this genome)
1) Oxaloacetate + Acetyl-CoA <=> Citrate. Citrate + CoA <=> Acetyl-CoA + H2O + Oxaloacetate (R00351, EC 2.3.3.1, 2.3.3.5). Catalysed by citrate synthase: gltA (LZ023_29825); 2-methylcitrate synthase: prpC.
2) Citrate <=> Isocitrate. Citrate <=> cis-Aconitate + H2O (R01325, EC 4.2.1.3). Catalysed by aconitate hydratase 2 / 2-methylisocitrate dehydratase: acnB; aconitate hydratase A / 2-methylisocitrate dehydratase: acnA. Then: Isocitrate <=> cis-Aconitate + H2O (R01900, EC 4.2.1.3). Catalysed by aconitate hydratase 2 / 2-methylisocitrate dehydratase: acnB; aconitate hydratase A / 2-methylisocitrate dehydratase: acnA. Alternatively: Citrate <=> Isocitrate (R01324, EC 4.2.1.3). Catalysed by aconitate hydratase 2 / 2-methylisocitrate dehydratase: acnB; aconitate hydratase A / 2-methylisocitrate dehydratase: acnA.
3) Isocitrate <=> 2-Oxoglutarate. Reaction R01899 then R00268 or R00267 or R00709.

Biotin biosynthesis, pimeloyl-ACP/CoA => biotin (module M00123, complete in this genome)
1) Pimeloyl-[acyl-carrier protein] <=> 8-Amino-7-oxononanoate. Pimeloyl-[acyl-carrier protein] + L-Alanine <=> 8-Amino-7-oxononanoate + Acyl-carrier protein + CO2 (R10124, EC 2.3.1.47). Catalysed by 8-amino-7-oxononanoate synthase: bioF (LZ023_06950).
2) New starting compound: Pimeloyl-CoA <=> 8-Amino-7-oxononanoate. Pimeloyl-CoA + L-Alanine <=> 8-Amino-7-oxononanoate + CoA + CO2 (R03210, EC 2.3.1.47). Catalysed by 8-amino-7-oxononanoate synthase: bioF.
3) 8-Amino-7-oxononanoate <=> 7,8-Diaminononanoate. Reaction R03231.
4) 7,8-Diaminononanoate <=> Dethiobiotin. ATP + 7,8-Diaminononanoate + CO2 <=> ADP + Orthophosphate + Dethiobiotin (R03182, EC 6.3.3.3). Catalysed by dethiobiotin synthetase: bioD (LZ023_06965).
5) Dethiobiotin <=> Biotin. Dethiobiotin + Sulfur donor + 2 S-Adenosyl-L-methionine + 2 e- + 2 H+ <=> Biotin + 2 L-Methionine + 2 5'-Deoxyadenosine (R01078, EC 2.8.1.6). Catalysed by biotin synthase: bioB (LZ023_06945).

Glycine cleavage system (module M00621, complete in this genome)
1) Glycine + Lipoylprotein <=> [Protein]-S8-aminomethyldihydrolipoyllysine + CO2 (R03425, EC 1.4.4.2). Catalysed by glycine cleavage system P protein (glycine dehydrogenase): gcvP (LZ023_02830), gcvP (LZ023_33535).
2) [Protein]-S8-aminomethyldihydrolipoyllysine + Tetrahydrofolate <=> Dihydrolipoylprotein + 5,10-Methylenetetrahydrofolate + Ammonia (R04125, EC 2.1.2.10). Catalysed by glycine cleavage system T protein (aminomethyltransferase): gcvT (LZ023_02840), gcvT (LZ023_33545).
3) Dihydrolipoylprotein <=> Lipoylprotein. Dihydrolipoylprotein + NAD+ <=> Lipoylprotein + NADH + H+ (R03815, EC 1.8.1.4). Catalysed by dihydrolipoyl dehydrogenase: lpdA.
4) From the substrate of step 2: Glycine + Tetrahydrofolate <=> Ammonia + 5,10-Methylenetetrahydrofolate. Glycine + Tetrahydrofolate + NAD+ <=> 5,10-Methylenetetrahydrofolate + Ammonia + CO2 + NADH + H+ (R01221, EC 1.4.1.27). Catalysed by glycine cleavage system P protein (glycine dehydrogenase): gcvP; dihydrolipoyl dehydrogenase: lpdA; glycine cleavage system T protein (aminomethyltransferase): gcvT; glycine cleavage system H protein: gcvH (LZ023_02835), gcvH (LZ023_33530).

Leucine biosynthesis, 2-oxoisovalerate => 2-oxoisocaproate (module M00432, complete in this genome)
1) 3-Methyl-2-oxobutanoic acid + Acetyl-CoA <=> alpha-Isopropylmalate. alpha-Isopropylmalate + CoA <=> Acetyl-CoA + 3-Methyl-2-oxobutanoic acid + H2O (R01213, EC 2.3.3.13). Catalysed by 2-isopropylmalate synthase: leuA (LZ023_33005).
2) alpha-Isopropylmalate => (2R,3S)-3-Isopropylmalate. alpha-Isopropylmalate <=> 2-Isopropylmaleate + H2O (R03968, EC 4.2.1.33). Catalysed by 3-isopropylmalate/(R)-2-methylmalate dehydratase large subunit: leuC (LZ023_23360), leuC (LZ023_30715); 3-isopropylmalate/(R)-2-methylmalate dehydratase small subunit: leuD (LZ023_23365), leuD (LZ023_30710). Then: (2R,3S)-3-Isopropylmalate <=> 2-Isopropylmaleate + H2O (R04001, EC 4.2.1.33). Catalysed by 3-isopropylmalate/(R)-2-methylmalate dehydratase large subunit: leuC; 3-isopropylmalate/(R)-2-methylmalate dehydratase small subunit: leuD.
3) (2R,3S)-3-Isopropylmalate <=> 4-Methyl-2-oxopentanoate. (2R,3S)-3-Isopropylmalate + NAD+ <=> (2S)-2-Isopropyl-3-oxosuccinate + NADH + H+ (R04426, EC 1.1.1.85). Catalysed by 3-isopropylmalate dehydrogenase: leuB (LZ023_30705). Then: 4-Methyl-2-oxopentanoate + CO2 <=> (2S)-2-Isopropyl-3-oxosuccinate (R01652). Non-enzymatic.

Lipoic acid biosynthesis, plants and bacteria, octanoyl-ACP => dihydrolipoyl-E2/H (module M00881, complete in this genome)
1) Octanoyl-[acp] <=> [Lipoyl-carrier protein E2]-N6-octanoyl-L-lysine. Octanoyl-[acp] + Lipoyl-carrier protein E2 <=> [Lipoyl-carrier protein E2]-N6-octanoyl-L-lysine + Acyl-carrier protein (R12427, EC 2.3.1.181). Catalysed by lipoyl(octanoyl) transferase: lipB (LZ023_08110).
2) [Lipoyl-carrier protein E2]-N6-octanoyl-L-lysine <=> Enzyme N6-(dihydrolipoyl)lysine. [Lipoyl-carrier protein E2]-N6-octanoyl-L-lysine + [Fe-S] cluster scaffold protein carrying a [4Fe-4S]2+ cluster + 2 S-Adenosyl-L-methionine + 2 Reduced [2Fe-2S] ferredoxin + 8 H+ <=> Enzyme N6-(dihydrolipoyl)lysine + [Fe-S] cluster scaffold protein + 2 Hydrogen sulfide + 4 Fe2+ + 2 L-Methionine + 2 5'-Deoxyadenosine + 2 Oxidized [2Fe-2S] ferredoxin (R12423, EC 2.8.1.8). Catalysed by lipoyl synthase: lipA (LZ023_08115).
3) From the substrate of step 1: Octanoyl-[acp] <=> [Glycine cleavage system H]-N6-octanoyl-L-lysine. Octanoyl-[acp] + Glycine cleavage system H <=> [Glycine cleavage system H]-N6-octanoyl-L-lysine + Acyl-carrier protein (R12428, EC 2.3.1.181). Catalysed by lipoyl(octanoyl) transferase: lipB.
4) [Glycine cleavage system H]-N6-octanoyl-L-lysine <=> Dihydrolipoylprotein. [Glycine cleavage system H]-N6-octanoyl-L-lysine + [Fe-S] cluster scaffold protein carrying a [4Fe-4S]2+ cluster + 2 S-Adenosyl-L-methionine + 2 Reduced [2Fe-2S] ferredoxin + 8 H+ <=> Dihydrolipoylprotein + [Fe-S] cluster scaffold protein + 2 Hydrogen sulfide + 4 Fe2+ + 2 L-Methionine + 2 5'-Deoxyadenosine + 2 Oxidized [2Fe-2S] ferredoxin (R12424, EC 2.8.1.8). Catalysed by lipoyl synthase: lipA.

Pyrimidine deoxyribonucleotide biosynthesis, UDP => dTTP (module M00938, complete in this genome)
1) UDP <=> dUDP. Reaction R02018.
2) dUDP <=> dUTP. ATP + dUDP <=> ADP + dUTP (R02331, EC 2.7.4.6). Catalysed by nucleoside-diphosphate kinase: ndk.
3) dUTP <=> dUMP. dUTP + H2O <=> dUMP + Diphosphate (R02100, EC 3.6.1.23). Catalysed by dUTP diphosphatase: dut (LZ023_05290).
4) dUMP <=> dTMP. Reaction R02101 or R06613.
5) dTMP <=> dTDP. ATP + dTMP <=> ADP + dTDP (R02094, EC 2.7.4.9). Catalysed by dTMP kinase: tmk (LZ023_13325).
6) dTDP <=> dTTP. ATP + dTDP <=> ADP + dTTP (R02093, EC 2.7.4.6). Catalysed by nucleoside-diphosphate kinase: ndk.

Serine biosynthesis, glycerate-3P => serine (module M00020, complete in this genome)
1) 3-Phospho-D-glycerate <=> 3-Phosphonooxypyruvate. 3-Phospho-D-glycerate + NAD+ <=> 3-Phosphonooxypyruvate + NADH + H+ (R01513, EC 1.1.1.95). Catalysed by D-3-phosphoglycerate dehydrogenase / 2-oxoglutarate reductase: LZ023_14605.
2) 3-Phosphonooxypyruvate <=> O-Phospho-L-serine. O-Phospho-L-serine + 2-Oxoglutarate <=> 3-Phosphonooxypyruvate + L-Glutamate (R04173, EC 2.6.1.52). Catalysed by phosphoserine aminotransferase: serC.
3) O-Phospho-L-serine <=> L-Serine. O-Phospho-L-serine + H2O <=> L-Serine + Orthophosphate (R00582, EC 3.1.3.3). Catalysed by phosphoserine phosphatase: serB (LZ023_01525).

Phenylalanine biosynthesis, chorismate => phenylpyruvate => phenylalanine (module M00024, complete in this genome)
1) Chorismate <=> Prephenate (R01715, EC 5.4.99.5). Catalysed by chorismate mutase / prephenate dehydratase: pheA (LZ023_12595).
2) Prephenate <=> Phenylpyruvate. Prephenate <=> Phenylpyruvate + H2O + CO2 (R01373, EC 4.2.1.51). Catalysed by chorismate mutase / prephenate dehydratase: pheA.
3) Phenylpyruvate <=> L-Phenylalanine. L-Phenylalanine + 2-Oxoglutarate <=> Phenylpyruvate + L-Glutamate (R00694, EC 2.6.1.57, 2.6.1.9). Catalysed by histidinol-phosphate aminotransferase: hisC; aromatic-amino-acid transaminase: LZ023_13370, LZ023_15470.

CMP-KDO biosynthesis, ribulose-5P => CMP-KDO (module M00063, complete in this genome)
1) D-Ribulose 5-phosphate <=> D-Arabinose 5-phosphate. Reaction R01530.
2) D-Arabinose 5-phosphate <=> 3-Deoxy-D-manno-octulosonate 8-phosphate. 3-Deoxy-D-manno-octulosonate 8-phosphate + Orthophosphate <=> Phosphoenolpyruvate + D-Arabinose 5-phosphate + H2O (R03254, EC 2.5.1.55). Catalysed by 2-dehydro-3-deoxyphosphooctonate aldolase (KDO 8-P synthase): kdsA (LZ023_11795).
3) 3-Deoxy-D-manno-octulosonate 8-phosphate <=> 3-Deoxy-D-manno-octulosonate. 3-Deoxy-D-manno-octulosonate 8-phosphate + H2O <=> 3-Deoxy-D-manno-octulosonate + Orthophosphate (R03350, EC 3.1.3.45). Catalysed by 3-deoxy-D-manno-octulosonate 8-phosphate phosphatase (KDO 8-P phosphatase): LZ023_09430.
4) 3-Deoxy-D-manno-octulosonate <=> CMP-3-deoxy-D-manno-octulosonate. CTP + 3-Deoxy-D-manno-octulosonate <=> Diphosphate + CMP-3-deoxy-D-manno-octulosonate (R03351, EC 2.7.7.38). Catalysed by 3-deoxy-manno-octulosonate cytidylyltransferase (CMP-KDO synthetase): kdsB (LZ023_13235).

dTDP-L-Rha biosynthesis, Glc-1P => dTDP-L-Rha (module M00793, complete in this genome)
1) D-Glucose 1-phosphate <=> dTDP-glucose. dTTP + D-Glucose 1-phosphate <=> Diphosphate + dTDP-glucose (R02328, EC 2.7.7.24). Catalysed by glucose-1-phosphate thymidylyltransferase: rfbA (LZ023_02670).
2) dTDP-glucose <=> dTDP-4-oxo-6-deoxy-D-glucose. dTDP-glucose <=> dTDP-4-oxo-6-deoxy-D-glucose + H2O (R06513, EC 4.2.1.46). Catalysed by dTDP-glucose 4,6-dehydratase: rfbB (LZ023_02665).
3) dTDP-4-oxo-6-deoxy-D-glucose <=> dTDP-4-dehydro-beta-L-rhamnose (R06514, EC 5.1.3.13). Catalysed by dTDP-4-dehydrorhamnose 3,5-epimerase: rfbC (LZ023_02675).
4) dTDP-4-dehydro-beta-L-rhamnose <=> dTDP-L-rhamnose. Reaction R02777.

Glutathione biosynthesis, glutamate => glutathione (module M00118, complete in this genome)
1) L-Glutamate <=> gamma-L-Glutamyl-L-cysteine. ATP + L-Glutamate + L-Cysteine <=> ADP + Orthophosphate + gamma-L-Glutamyl-L-cysteine (R00894, EC 6.3.2.2). Catalysed by glutamate---cysteine ligase: gshA (LZ023_02790).
2) gamma-L-Glutamyl-L-cysteine <=> Glutathione. ATP + gamma-L-Glutamyl-L-cysteine + Glycine <=> ADP + Orthophosphate + Glutathione (R00497, EC 6.3.2.3). Catalysed by glutathione synthase: gshB (LZ023_06335).

Proline biosynthesis, glutamate => proline (module M00015, complete in this genome)
1) L-Glutamate <=> L-Glutamyl 5-phosphate. ATP + L-Glutamate <=> ADP + L-Glutamyl 5-phosphate (R00239, EC 2.7.2.11). Catalysed by glutamate 5-kinase: proB (LZ023_08815).
2) L-Glutamyl 5-phosphate <=> L-Glutamate 5-semialdehyde. Reaction R03313.
3) L-Glutamate 5-semialdehyde <=> (S)-1-Pyrroline-5-carboxylate. L-Glutamate 5-semialdehyde <=> (S)-1-Pyrroline-5-carboxylate + H2O (R03314). Non-enzymatic.
4) (S)-1-Pyrroline-5-carboxylate <=> L-Proline. L-Proline + NADP+ <=> (S)-1-Pyrroline-5-carboxylate + NADPH + H+ (R01251, EC 1.5.1.2). Catalysed by pyrroline-5-carboxylate reductase: proC (LZ023_06275).

UDP-Glc biosynthesis, Glc => UDP-Glc (module M00549, complete in this genome)
1) alpha-D-Glucose <=> alpha-D-Glucose 6-phosphate. Reaction R01786 or R02189.
2) alpha-D-Glucose 6-phosphate <=> D-Glucose 1-phosphate. D-Glucose 1-phosphate <=> alpha-D-Glucose 6-phosphate (R00959, EC 5.4.2.2). Catalysed by phosphoglucomutase: pgm (LZ023_21135); phosphomannomutase / phosphoglucomutase: algC (LZ023_05285).
3) D-Glucose 1-phosphate <=> UDP-glucose. UTP + D-Glucose 1-phosphate <=> Diphosphate + UDP-glucose (R00289, EC 2.7.7.9). Catalysed by UTP--glucose-1-phosphate uridylyltransferase: galU (LZ023_24840).

Anthranilate degradation, anthranilate => catechol (module M00637, complete in this genome)
1) Anthranilate <=> Catechol. Anthranilate + Oxygen + NADH + H+ <=> Catechol + Ammonia + CO2 + NAD+ (R00823, EC 1.14.12.1). Catalysed by anthranilate 1,2-dioxygenase (deaminating, decarboxylating) large subunit: antA (LZ023_17365); anthranilate 1,2-dioxygenase (deaminating, decarboxylating) small subunit: antB (LZ023_17360); anthranilate 1,2-dioxygenase reductase component: antC (LZ023_17355). Alternatively: Anthranilate + Oxygen + NADPH + H+ <=> Catechol + Ammonia + CO2 + NADP+ (R00825, EC 1.14.12.1). Catalysed by anthranilate 1,2-dioxygenase (deaminating, decarboxylating) large subunit: antA; anthranilate 1,2-dioxygenase (deaminating, decarboxylating) small subunit: antB; anthranilate 1,2-dioxygenase reductase component: antC.

Catechol ortho-cleavage, catechol => 3-oxoadipate (module M00568, complete in this genome)
1) Catechol <=> cis,cis-Muconate. Catechol + Oxygen <=> cis,cis-Muconate (R00817, EC 1.13.11.1). Catalysed by catechol 1,2-dioxygenase: catA (LZ023_09155).
2) cis,cis-Muconate <=> (S)-5-Oxo-2,5-dihydrofuran-2-acetate. Reaction R06989.
3) (S)-5-Oxo-2,5-dihydrofuran-2-acetate <=> 2-Oxo-2,3-dihydrofuran-5-acetate (R06990, EC 5.3.3.4). Catalysed by muconolactone D-isomerase: catC (LZ023_09160).
4) 2-Oxo-2,3-dihydrofuran-5-acetate <=> 3-Oxoadipate. Reaction R02991.

Phosphatidylethanolamine (PE) biosynthesis, PA => PS => PE (module M00093, complete in this genome)
1) Phosphatidate <=> CDP-diacylglycerol. Reaction R01799.
2) CDP-diacylglycerol <=> Phosphatidylserine. CDP-diacylglycerol + L-Serine <=> CMP + Phosphatidylserine (R01800, EC 2.7.8.8). Catalysed by CDP-diacylglycerol---serine O-phosphatidyltransferase: pssA (LZ023_00165).
3) Phosphatidylserine <=> Phosphatidylethanolamine. Phosphatidylserine <=> Phosphatidylethanolamine + CO2 (R02055, EC 4.1.1.65). Catalysed by phosphatidylserine decarboxylase: asd (LZ023_01515).

Proline degradation, proline => glutamate (module M00970, complete in this genome)
1) L-Proline <=> (S)-1-Pyrroline-5-carboxylate. L-Proline + Quinone <=> (S)-1-Pyrroline-5-carboxylate + Hydroquinone (R01253, EC 1.5.5.2). Catalysed by RHH-type transcriptional regulator, proline utilization regulon repressor / proline dehydrogenase / delta 1-pyrroline-5-carboxylate dehydrogenase: putA (LZ023_01800).
2) (S)-1-Pyrroline-5-carboxylate <=> L-Glutamate 5-semialdehyde. L-Glutamate 5-semialdehyde <=> (S)-1-Pyrroline-5-carboxylate + H2O (R03314). Non-enzymatic.
3) L-Glutamate 5-semialdehyde <=> L-Glutamate. L-Glutamate 5-semialdehyde + NADP+ + H2O <=> L-Glutamate + NADPH + H+ (R13148, EC 1.2.1.88). Catalysed by RHH-type transcriptional regulator, proline utilization regulon repressor / proline dehydrogenase / delta 1-pyrroline-5-carboxylate dehydrogenase: putA.

Thiamine salvage pathway, HMP/HET => TMP (module M00899, complete in this genome)
1) 5-(2-Hydroxyethyl)-4-methylthiazole <=> 4-Methyl-5-(2-phosphooxyethyl)thiazole. ATP + 5-(2-Hydroxyethyl)-4-methylthiazole <=> ADP + 4-Methyl-5-(2-phosphooxyethyl)thiazole (R04448, EC 2.7.1.50). Catalysed by hydroxyethylthiazole kinase: thiM (LZ023_21455).
2) New starting compound: 4-Amino-5-hydroxymethyl-2-methylpyrimidine <=> 4-Amino-2-methyl-5-(phosphooxymethyl)pyrimidine. Reaction R03471.
3) 4-Amino-2-methyl-5-(phosphooxymethyl)pyrimidine <=> 4-Amino-5-hydroxymethyl-2-methylpyrimidine diphosphate. Reaction R04509.
4) 4-Amino-5-hydroxymethyl-2-methylpyrimidine diphosphate + 4-Methyl-5-(2-phosphooxyethyl)thiazole <=> Thiamin monophosphate. 4-Amino-5-hydroxymethyl-2-methylpyrimidine diphosphate + 4-Methyl-5-(2-phosphooxyethyl)thiazole <=> Diphosphate + Thiamin monophosphate (R03223, EC 2.5.1.3). Catalysed by thiamine-phosphate pyrophosphorylase: thiE (LZ023_08205).

Tetrahydrofolate biosynthesis, GTP => THF (module M00126, partly present)
1) GTP <=> Formamidopyrimidine nucleoside triphosphate. Reaction R00428 (folE, folE2), as in step 1 of module M00988.
2) Formamidopyrimidine nucleoside triphosphate <=> 2,5-Diaminopyrimidine nucleoside triphosphate. Reaction R05046 (folE, folE2), as in step 2 of module M00988.
3) 2,5-Diaminopyrimidine nucleoside triphosphate <=> 2,5-Diamino-6-(5'-triphosphoryl-3',4'-trihydroxy-2'-oxopentyl)-amino-4-oxopyrimidine. Reaction R05048 (folE, folE2), as in step 3 of module M00988.
4) 2,5-Diamino-6-(5'-triphosphoryl-3',4'-trihydroxy-2'-oxopentyl)-amino-4-oxopyrimidine <=> 7,8-Dihydroneopterin 3'-triphosphate. Reaction R04639 (folE, folE2), as in step 4 of module M00988.
5) 7,8-Dihydroneopterin 3'-triphosphate <=> Dihydroneopterin phosphate. Reaction R04638.
6) Dihydroneopterin phosphate <=> 7,8-Dihydroneopterin. Reaction R04621.
7) 7,8-Dihydroneopterin <=> 6-(Hydroxymethyl)-7,8-dihydropterin. 7,8-Dihydroneopterin <=> Glycolaldehyde + 6-(Hydroxymethyl)-7,8-dihydropterin (R03504, EC 4.1.2.25). Catalysed by 7,8-dihydroneopterin aldolase/epimerase/oxygenase: folB (LZ023_07255).
8) 6-(Hydroxymethyl)-7,8-dihydropterin <=> 6-Hydroxymethyl-7,8-dihydropterin diphosphate. ATP + 6-(Hydroxymethyl)-7,8-dihydropterin <=> AMP + 6-Hydroxymethyl-7,8-dihydropterin diphosphate (R03503, EC 2.7.6.3). Catalysed by 2-amino-4-hydroxy-6-hydroxymethyldihydropteridine diphosphokinase: folK (LZ023_00285), folK (LZ023_07260).
9) From the product of step 7: 6-(Hydroxymethyl)-7,8-dihydropterin <=> Dihydropteroate. 6-(Hydroxymethyl)-7,8-dihydropterin + 4-Aminobenzoate <=> Dihydropteroate + H2O (R03066, EC 2.5.1.15). Catalysed by dihydropteroate synthase: folP (LZ023_00395).
10) From the product of step 8: 6-Hydroxymethyl-7,8-dihydropterin diphosphate <=> Dihydropteroate. 6-Hydroxymethyl-7,8-dihydropterin diphosphate + 4-Aminobenzoate <=> Diphosphate + Dihydropteroate (R03067, EC 2.5.1.15). Catalysed by dihydropteroate synthase: folP.
11) Dihydropteroate <=> Dihydrofolate. ATP + Dihydropteroate + L-Glutamate <=> ADP + Orthophosphate + Dihydrofolate (R02237, EC 6.3.2.12, 6.3.2.17). Catalysed by dihydrofolate synthase / folylpolyglutamate synthase: folC (LZ023_30670).
12) Dihydrofolate <=> Tetrahydrofolate. Tetrahydrofolate + NAD+ <=> Dihydrofolate + NADH + H+ (R00936, EC 1.5.1.3). Catalysed by dihydromonapterin reductase / dihydrofolate reductase: folM (LZ023_34005). Alternatively: Tetrahydrofolate + NADP+ <=> Dihydrofolate + NADPH + H+ (R00939, EC 1.5.1.3). Catalysed by dihydromonapterin reductase / dihydrofolate reductase: folM.

KDO2-lipid A biosynthesis, Raetz pathway, LpxL-LpxM type (module M00060, partly present)
1) UDP-N-acetyl-alpha-D-glucosamine <=> UDP-3-O-(3-hydroxytetradecanoyl)-N-acetylglucosamine. (3R)-3-Hydroxytetradecanoyl-[acyl-carrier protein] + UDP-N-acetyl-alpha-D-glucosamine <=> Acyl-carrier protein + UDP-3-O-(3-hydroxytetradecanoyl)-N-acetylglucosamine (R04567, EC 2.3.1.129). Catalysed by UDP-N-acetylglucosamine acyltransferase: lpxA (LZ023_11760).
2) UDP-3-O-(3-hydroxytetradecanoyl)-N-acetylglucosamine <=> UDP-3-O-(3-hydroxytetradecanoyl)-D-glucosamine. UDP-3-O-(3-hydroxytetradecanoyl)-N-acetylglucosamine + H2O <=> UDP-3-O-(3-hydroxytetradecanoyl)-D-glucosamine + Acetate (R04587, EC 3.5.1.108). Catalysed by UDP-3-O-[3-hydroxymyristoyl] N-acetylglucosamine deacetylase: lpxC (LZ023_09710).
3) UDP-3-O-(3-hydroxytetradecanoyl)-D-glucosamine <=> UDP-2,3-bis(3-hydroxytetradecanoyl)glucosamine. UDP-3-O-(3-hydroxytetradecanoyl)-D-glucosamine + (3R)-3-Hydroxytetradecanoyl-[acyl-carrier protein] <=> UDP-2,3-bis(3-hydroxytetradecanoyl)glucosamine + Acyl-carrier protein (R04550, EC 2.3.1.191). Catalysed by UDP-3-O-[3-hydroxymyristoyl] glucosamine N-acyltransferase: lpxD (LZ023_11750).
4) UDP-2,3-bis(3-hydroxytetradecanoyl)glucosamine <=> Lipid X. UDP-2,3-bis(3-hydroxytetradecanoyl)glucosamine + H2O <=> UMP + Lipid X (R04549, EC 3.6.1.54). Catalysed by UDP-2,3-diacylglucosamine hydrolase: lpxH (LZ023_13725).
5) UDP-2,3-bis(3-hydroxytetradecanoyl)glucosamine + Lipid X <=> Lipid A disaccharide. UDP-2,3-bis(3-hydroxytetradecanoyl)glucosamine + Lipid X <=> UDP + Lipid A disaccharide (R04606, EC 2.4.1.182). Catalysed by lipid-A-disaccharide synthase: lpxB (LZ023_11765).
6) Lipid A disaccharide <=> 2,3,2'3'-Tetrakis(3-hydroxytetradecanoyl)-D-glucosaminyl-1,6-beta-D-glucosamine 1,4'-bisphosphate. ATP + Lipid A disaccharide <=> ADP + 2,3,2'3'-Tetrakis(3-hydroxytetradecanoyl)-D-glucosaminyl-1,6-beta-D-glucosamine 1,4'-bisphosphate (R04657, EC 2.7.1.130). Catalysed by tetraacyldisaccharide 4'-kinase: lpxK (LZ023_13225).
7) 2,3,2'3'-Tetrakis(3-hydroxytetradecanoyl)-D-glucosaminyl-1,6-beta-D-glucosamine 1,4'-bisphosphate <=> 3-Deoxy-D-manno-octulosonyl-lipid IV(A). 2,3,2'3'-Tetrakis(3-hydroxytetradecanoyl)-D-glucosaminyl-1,6-beta-D-glucosamine 1,4'-bisphosphate + CMP-3-deoxy-D-manno-octulosonate <=> 3-Deoxy-D-manno-octulosonyl-lipid IV(A) + CMP (R04658, EC 2.4.99.12). Catalysed by 3-deoxy-D-manno-octulosonic-acid transferase: waaA (LZ023_01610).
8) 3-Deoxy-D-manno-octulosonyl-lipid IV(A) <=> KDO2-lipid IVA. 3-Deoxy-D-manno-octulosonyl-lipid IV(A) + CMP-3-deoxy-D-manno-octulosonate <=> KDO2-lipid IVA + CMP (R05074, EC 2.4.99.13). Catalysed by 3-deoxy-D-manno-octulosonic-acid transferase: waaA.
9) KDO2-lipid IVA <=> Lauroyl-KDO2-lipid IV(A). Reaction R05146.
10) Lauroyl-KDO2-lipid IV(A) <=> KDO2-lipid A. Reaction R05075.

Siroheme biosynthesis, glutamyl-tRNA => siroheme (module M00846, partly present)
1) L-Glutamyl-tRNA(Glu) <=> (S)-4-Amino-5-oxopentanoate. Reaction R04109 (hemA), as in step 2 of module M00121.
2) (S)-4-Amino-5-oxopentanoate <=> 5-Aminolevulinate. Reaction R02272 (hemL), as in step 3 of module M00121.
3) 5-Aminolevulinate <=> Porphobilinogen. Reaction R00036 (hemB), as in step 4 of module M00121.
4) Porphobilinogen <=> Hydroxymethylbilane. Reaction R00084 (hemC), as in step 5 of module M00121.
5) Hydroxymethylbilane <=> Uroporphyrinogen III. Reaction R03165.
6) Uroporphyrinogen III <=> Precorrin 2. 2 S-Adenosyl-L-methionine + Uroporphyrinogen III <=> 2 S-Adenosyl-L-homocysteine + Precorrin 2 (R03194, EC 2.1.1.107). Catalysed by uroporphyrin-III C-methyltransferase / precorrin-2 dehydrogenase / sirohydrochlorin ferrochelatase: cysG (LZ023_16825).
7) Precorrin 2 <=> Sirohydrochlorin. Precorrin 2 + NAD+ <=> Sirohydrochlorin + NADH + H+ (R03947, EC 1.3.1.76). Catalysed by uroporphyrin-III C-methyltransferase / precorrin-2 dehydrogenase / sirohydrochlorin ferrochelatase: cysG.
8) Sirohydrochlorin <=> Siroheme. Siroheme + 2 H+ <=> Fe2+ + Sirohydrochlorin (R02864, EC 4.99.1.4). Catalysed by uroporphyrin-III C-methyltransferase / precorrin-2 dehydrogenase / sirohydrochlorin ferrochelatase: cysG.

Phenylacetate degradation, phenylaxetate => acetyl-CoA/succinyl-CoA (module M00878, partly present)
1) Phenylacetic acid <=> Phenylacetyl-CoA. ATP + Phenylacetic acid + CoA <=> AMP + Diphosphate + Phenylacetyl-CoA (R02539, EC 6.2.1.30). Catalysed by phenylacetate-CoA ligase: paaF (LZ023_15530), paaF (LZ023_24520).
2) Phenylacetyl-CoA <=> 2-(1,2-Epoxy-1,2-dihydrophenyl)acetyl-CoA. Phenylacetyl-CoA + Oxygen + NADPH + H+ <=> 2-(1,2-Epoxy-1,2-dihydrophenyl)acetyl-CoA + H2O + NADP+ (R09838, EC 1.14.13.149). Catalysed by ring-1,2-phenylacetyl-CoA epoxidase subunit PaaB: paaB (LZ023_24530); ring-1,2-phenylacetyl-CoA epoxidase subunit PaaD: paaJ (LZ023_24540); ring-1,2-phenylacetyl-CoA epoxidase subunit PaaE: paaK (LZ023_24545).
3) 2-(1,2-Epoxy-1,2-dihydrophenyl)acetyl-CoA <=> 2-Oxepin-2(3H)-ylideneacetyl-CoA. Reaction R09837.
4) 2-Oxepin-2(3H)-ylideneacetyl-CoA <=> 3-Oxo-5,6-dehydrosuberyl-CoA semialdehyde. 2-Oxepin-2(3H)-ylideneacetyl-CoA + H2O <=> 3-Oxo-5,6-dehydrosuberyl-CoA semialdehyde (R09836, EC 3.3.2.12). Catalysed by oxepin-CoA hydrolase / 3-oxo-5,6-dehydrosuberyl-CoA semialdehyde dehydrogenase: paaZ (LZ023_24550).
5) 3-Oxo-5,6-dehydrosuberyl-CoA semialdehyde <=> 3-Oxo-5,6-dehydrosuberyl-CoA. 3-Oxo-5,6-dehydrosuberyl-CoA semialdehyde + NADP+ + H2O <=> 3-Oxo-5,6-dehydrosuberyl-CoA + NADPH + H+ (R09820, EC 1.2.1.91). Catalysed by oxepin-CoA hydrolase / 3-oxo-5,6-dehydrosuberyl-CoA semialdehyde dehydrogenase: paaZ.
6) 3-Oxo-5,6-dehydrosuberyl-CoA <=> 5-Carboxy-2-pentenoyl-CoA. Reaction R09839.
7) 5-Carboxy-2-pentenoyl-CoA <=> (3S)-3-Hydroxyadipyl-CoA. 5-Carboxy-2-pentenoyl-CoA + H2O <=> (3S)-3-Hydroxyadipyl-CoA (R06942, EC 4.2.1.17). Catalysed by enoyl-CoA hydratase: LZ023_24500; 3-hydroxyacyl-CoA dehydrogenase / enoyl-CoA hydratase / 3-hydroxybutyryl-CoA epimerase: LZ023_20365; 3-hydroxyacyl-CoA dehydrogenase / enoyl-CoA hydratase / 3-hydroxybutyryl-CoA epimerase / enoyl-CoA isomerase: fadB.
8) (3S)-3-Hydroxyadipyl-CoA <=> 3-Oxoadipyl-CoA. (3S)-3-Hydroxyadipyl-CoA + NAD+ <=> 3-Oxoadipyl-CoA + NADH + H+ (R06941, EC 1.1.1.157, 1.1.1.35). Catalysed by 3-hydroxybutyryl-CoA dehydrogenase: paaC (LZ023_24510); 3-hydroxyacyl-CoA dehydrogenase / enoyl-CoA hydratase / 3-hydroxybutyryl-CoA epimerase: LZ023_20365; 3-hydroxyacyl-CoA dehydrogenase / enoyl-CoA hydratase / 3-hydroxybutyryl-CoA epimerase / enoyl-CoA isomerase: fadB.
9) 3-Oxoadipyl-CoA <=> Succinyl-CoA. Succinyl-CoA + Acetyl-CoA <=> CoA + 3-Oxoadipyl-CoA (R00829, EC 2.3.1.16). Catalysed by acetyl-CoA acyltransferase: LZ023_20425.

Arginine biosynthesis, glutamate => acetylcitrulline => arginine (module M00845, partly present)
1) L-Glutamate <=> N-Acetyl-L-glutamate. Reaction R00259 (argA), as in step 1 of module M00028.
2) N-Acetyl-L-glutamate <=> N-Acetyl-L-glutamate 5-phosphate. Reaction R02649 (argB), as in step 2 of module M00028.
3) N-Acetyl-L-glutamate 5-phosphate <=> N-Acetyl-L-glutamate 5-semialdehyde. Reaction R03443 (argC), as in step 3 of module M00028.
4) N-Acetyl-L-glutamate 5-semialdehyde <=> N-Acetylornithine. Reaction R02283 (LZ023_13885), as in step 4 of module M00028.
5) N-Acetylornithine + Carbamoyl phosphate <=> N-Acetyl-L-citrulline. Reaction R07245.
6) N-Acetyl-L-citrulline <=> L-Citrulline. N-Acetyl-L-citrulline + H2O <=> Acetate + L-Citrulline (R09107, EC 3.5.1.16). Catalysed by acetylornithine deacetylase: argE.
7) L-Citrulline + L-Aspartate <=> N-(L-Arginino)succinate. Reaction R01954.
8) N-(L-Arginino)succinate <=> L-Arginine + Fumarate. N-(L-Arginino)succinate <=> Fumarate + L-Arginine (R01086, EC 4.3.2.1). Catalysed by argininosuccinate lyase: argH (LZ023_03075).

Methionine biosynthesis, aspartate => homoserine => methionine (module M00017, partly present)
1) L-Aspartate <=> 4-Phospho-L-aspartate. Reaction R00480.
2) 4-Phospho-L-aspartate <=> L-Aspartate 4-semialdehyde. Reaction R02291 (asd), as in step 2 of module M00016.
3) L-Aspartate 4-semialdehyde <=> L-Homoserine. L-Homoserine + NAD+ <=> L-Aspartate 4-semialdehyde + NADH + H+ (R01773, EC 1.1.1.3). Catalysed by homoserine dehydrogenase: LZ023_32710. Alternatively: L-Homoserine + NADP+ <=> L-Aspartate 4-semialdehyde + NADPH + H+ (R01775, EC 1.1.1.3). Catalysed by homoserine dehydrogenase: LZ023_32710.
4) L-Homoserine <=> O-Succinyl-L-homoserine. Reaction R01777.
5) O-Succinyl-L-homoserine <=> L-Cystathionine. Reaction R03260.
6) From the product of step 3: L-Homoserine <=> O-Phospho-L-homoserine. Reaction R01771.
7) O-Phospho-L-homoserine <=> L-Cystathionine. Reaction R13363.
8) L-Cystathionine <=> L-Homocysteine. L-Cystathionine + H2O <=> L-Homocysteine + Ammonia + Pyruvate (R01286, EC 4.4.1.13). Catalysed by cysteine-S-conjugate beta-lyase: LZ023_28810, LZ023_28815.
9) L-Homocysteine <=> L-Methionine. 5-Methyltetrahydrofolate + L-Homocysteine <=> Tetrahydrofolate + L-Methionine (R00946, EC 2.1.1.13). Catalysed by 5-methyltetrahydrofolate--homocysteine methyltransferase: metH (LZ023_27725).

Pyrimidine degradation, uracil => 3-hydroxypropanoate (module M00939, partly present)
1) Uracil <=> (Z)-3-Ureidoacrylate peracid. Uracil + Reduced FMN + Oxygen <=> (Z)-3-Ureidoacrylate peracid + FMN (R09936, EC 1.14.99.46). Catalysed by pyrimidine oxygenase: rutA (LZ023_24290).
2) (Z)-3-Ureidoacrylate peracid <=> (Z)-3-Peroxyaminoacrylate. (Z)-3-Ureidoacrylate peracid + H2O <=> (Z)-3-Peroxyaminoacrylate + Carbamate (R09947, EC 3.5.1.110). Catalysed by ureidoacrylate peracid hydrolase: rutB (LZ023_24295).
3) (Z)-3-Peroxyaminoacrylate <=> Aminoacrylate (R09982). Catalysed by aminoacrylate peracid reductase: rutC (LZ023_24300).
4) Aminoacrylate <=> 3-Oxopropanoate. Aminoacrylate + H2O <=> 3-Oxopropanoate + Ammonia (R09983, EC 3.5.1.-). Catalysed by aminoacrylate hydrolase: rutD (LZ023_24305).
5) 3-Oxopropanoate <=> 3-Hydroxypropanoate. 3-Hydroxypropanoate + NADP+ <=> 3-Oxopropanoate + NADPH + H+ (R09289, EC 1.1.1.-). Catalysed by 3-hydroxy acid dehydrogenase / malonic semialdehyde reductase: LZ023_01260.

Deoxyribonucleotide biosynthesis, ADP/GDP/CDP/UDP => dATP/dGTP/dCTP/dUTP (module M00053, partly present)
1) ADP <=> dADP. Reaction R02017.
2) dADP <=> dATP. ATP + dADP <=> ADP + dATP (R01137, EC 2.7.4.6). Catalysed by nucleoside-diphosphate kinase: ndk.
3) New starting compound: GDP <=> dGDP. Reaction R02019.
4) dGDP <=> dGTP. ATP + dGDP <=> ADP + dGTP (R01857, EC 2.7.4.6). Catalysed by nucleoside-diphosphate kinase: ndk.
5) New starting compound: CDP <=> dCDP. Reaction R02024.
6) dCDP <=> dCTP. ATP + dCDP <=> ADP + dCTP (R02326, EC 2.7.4.6). Catalysed by nucleoside-diphosphate kinase: ndk.
7) New starting compound: UDP <=> dUDP. Reaction R02018.
8) dUDP <=> dUTP. Reaction R02331 (ndk), as in step 2 of module M00938.

Tyrosine degradation, tyrosine => homogentisate (module M00044, partly present)
1) L-Tyrosine <=> 3-(4-Hydroxyphenyl)pyruvate. L-Tyrosine + 2-Oxoglutarate <=> 3-(4-Hydroxyphenyl)pyruvate + L-Glutamate (R00734, EC 2.6.1.57, 2.6.1.9). Catalysed by histidinol-phosphate aminotransferase: hisC; aromatic-amino-acid transaminase: LZ023_13370, LZ023_15470.
2) 3-(4-Hydroxyphenyl)pyruvate <=> Homogentisate. Reaction R02521.
3) Homogentisate <=> 4-Maleylacetoacetate. Homogentisate + Oxygen <=> 4-Maleylacetoacetate (R02519, EC 1.13.11.5). Catalysed by homogentisate 1,2-dioxygenase: hmgA (LZ023_33945).
4) 4-Maleylacetoacetate <=> 4-Fumarylacetoacetate (R03181, EC 5.2.1.2). Catalysed by maleylacetoacetate isomerase: maiA (LZ023_33935).
5) 4-Fumarylacetoacetate <=> Acetoacetate + Fumarate. Acetoacetate + Fumarate <=> 4-Fumarylacetoacetate + H2O (R01364, EC 3.7.1.2). Catalysed by fumarylacetoacetase: fahA (LZ023_33940).

Homoprotocatechuate degradation, homoprotocatechuate => 2-oxohept-3-enedioate (module M00533, partly present)
1) 3,4-Dihydroxyphenylacetate <=> 2-Hydroxy-5-carboxymethylmuconate semialdehyde. 3,4-Dihydroxyphenylacetate + Oxygen <=> 2-Hydroxy-5-carboxymethylmuconate semialdehyde (R03303, EC 1.13.11.15). Catalysed by 3,4-dihydroxyphenylacetate 2,3-dioxygenase: hpaD (LZ023_16075), hpaD (LZ023_25780).
2) 2-Hydroxy-5-carboxymethylmuconate semialdehyde <=> 5-Carboxymethyl-2-hydroxymuconate. 2-Hydroxy-5-carboxymethylmuconate semialdehyde + NAD+ + H2O <=> 5-Carboxymethyl-2-hydroxymuconate + NADH + H+ (R04418, EC 1.2.1.60). Catalysed by 5-carboxymethyl-2-hydroxymuconic-semialdehyde dehydrogenase: hpaE (LZ023_16080), hpaE (LZ023_25775).
3) 5-Carboxymethyl-2-hydroxymuconate <=> 5-Carboxy-2-oxohept-3-enedioate. Reaction R04379.
4) 5-Carboxy-2-oxohept-3-enedioate <=> 2-Hydroxyhepta-2,4-dienedioate. 5-Carboxy-2-oxohept-3-enedioate <=> 2-Hydroxyhepta-2,4-dienedioate + CO2 (R04380, EC 4.1.1.68). Catalysed by 5-oxopent-3-ene-1,2,5-tricarboxylate decarboxylase / 2-hydroxyhepta-2,4-diene-1,7-dioate isomerase: LZ023_25765.
5) 2-Hydroxyhepta-2,4-dienedioate <=> 2-Oxohept-3-enedioate. 2-Oxohept-3-enedioate <=> 2-Hydroxyhepta-2,4-dienedioate (R04134, EC 5.3.3.-). Catalysed by 5-oxopent-3-ene-1,2,5-tricarboxylate decarboxylase / 2-hydroxyhepta-2,4-diene-1,7-dioate isomerase: LZ023_25765.

Trehalose biosynthesis, D-glucose-1P => trehalose (module M00565, partly present)
1) D-Glucose 1-phosphate <=> ADP-glucose. Reaction R00948.
2) ADP-glucose <=> Amylose. ADP-glucose + Amylose <=> ADP + Amylose (R02421, EC 2.4.1.21). Catalysed by starch synthase: glgA (LZ023_27860).
3) Amylose <=> Starch (R02110, EC 2.4.1.18). Catalysed by 1,4-alpha-glucan branching enzyme: glgB (LZ023_18075).
4) Starch <=> Maltodextrin. Starch + n H2O <=> (n+1) Maltodextrin (R11261, EC 3.2.1.68). Catalysed by isoamylase: glgX (LZ023_27885).
5) Maltodextrin <=> 1-alpha-D-[(1->4)-alpha-D-Glucosyl](n-1)-alpha-D-glucopyranoside. Reaction R01824.
6) 1-alpha-D-[(1->4)-alpha-D-Glucosyl](n-1)-alpha-D-glucopyranoside <=> alpha,alpha-Trehalose. 1-alpha-D-[(1->4)-alpha-D-Glucosyl](n-1)-alpha-D-glucopyranoside + H2O <=> alpha,alpha-Trehalose + Maltodextrin (R11256, EC 3.2.1.141). Catalysed by maltooligosyltrehalose trehalohydrolase: treZ (LZ023_27865).

Molybdenum cofactor biosynthesis, GTP => molybdenum cofactor (module M00880, partly present)
1) GTP <=> (8S)-3',8-Cyclo-7,8-dihydroguanosine 5'-triphosphate. GTP + S-Adenosyl-L-methionine + Reduced acceptor <=> (8S)-3',8-Cyclo-7,8-dihydroguanosine 5'-triphosphate + 5'-Deoxyadenosine + L-Methionine + Acceptor (R09394, EC 4.1.99.22). Catalysed by GTP 3',8-cyclase: moaA (LZ023_24195).
2) (8S)-3',8-Cyclo-7,8-dihydroguanosine 5'-triphosphate <=> Precursor Z. (8S)-3',8-Cyclo-7,8-dihydroguanosine 5'-triphosphate + H2O <=> Precursor Z + Diphosphate (R11372, EC 4.6.1.17). Catalysed by cyclic pyranopterin monophosphate synthase: moaC (LZ023_33720).
3) Precursor Z <=> Molybdopterin. Precursor Z + 2 Thiocarboxy-[sulfur-carrier protein] <=> Molybdopterin + 2 Sulfur-carrier protein (R09395, EC 2.8.1.12). Catalysed by molybdopterin synthase catalytic subunit: moaE (LZ023_33710).
4) Molybdopterin <=> Adenylated molybdopterin. ATP + Molybdopterin <=> Diphosphate + Adenylated molybdopterin (R09726, EC 2.7.7.75). Catalysed by molybdopterin adenylyltransferase: moaB (LZ023_28980).
